One subsystem of iSBO_1134 (pascalaldo/bigg_models_data), a genome-scale metabolic model of an organism or community that the file does not name: 115 reactions and 67 genes.

1. aerobactin reductase
   Flavin adenine dinucleotide reduced + 2 Aerobactin => 2 Fe2+ + 2 aerobactin minus Fe3 + Flavin adenine dinucleotide oxidized + 2 H+  (cytosol)

2. aerobactin secretion (to periplasm)
   H+ [periplasm] + aerobactin minus Fe3 [cytosol] => H+ [cytosol] + aerobactin minus Fe3 [periplasm]

3. iron (Fe+2) transport out via proton antiport (periplasm)
   H+ [periplasm] + Fe2+ [cytosol] => H+ [cytosol] + Fe2+ [periplasm]
   Genes: SBO_3932

4. iron (II) transport via ABC system (periplasm)
   H2O [cytosol] + ATP [cytosol] + Fe2+ [periplasm] => H+ [cytosol] + Fe2+ [cytosol] + Phosphate [cytosol] + ADP [cytosol]
   Genes: SBO_3398

5. iron (II) transport in via proton symport (periplasm)
   H+ [periplasm] + Fe2+ [periplasm] => Fe2+ [cytosol] + H+ [cytosol]
   Genes: SBO_2417

6. iron (+2) transport in via permease (no H+)
   Fe2+ [periplasm] => Fe2+ [cytosol]
   Genes: SBO_2898

7. ferroxidase, EC 1.16.3.1
   4 H+ + 4 Fe2+ + O2 => 2 H2O + 4 Fe3+  (periplasm)
   Genes: SBO_0112

8. iron (III) transport via ABC system (periplasm to cytoplasm), EC 3.6.3.30
   H2O [cytosol] + ATP [cytosol] + Fe3+ [periplasm] => H+ [cytosol] + Fe3+ [cytosol] + Phosphate [cytosol] + ADP [cytosol]

9. aerobactin reductase
   2 Aerobactin + Reduced FMN => 2 aerobactin minus Fe3 + FMN + 2 H+ + 2 Fe2+  (cytosol)

10. aerobactin reductase
   Reduced riboflavin + 2 Aerobactin => 2 aerobactin minus Fe3 + 2 Fe2+ + 2 H+ + Riboflavin  (cytosol)

11. aerobactin Fe-loading reaction (spontaneous)
   Fe3+ + aerobactin minus Fe3 => Aerobactin  (extracellular space)
   Genes: none (spontaneous)

12. calcium (Ca+2) transport out via proton antiport (periplasm)
   H+ [periplasm] + Calcium [cytosol] => H+ [cytosol] + Calcium [periplasm]
   Genes: SBO_1850

13. calcium / sodium antiporter (1:1)
   Sodium [periplasm] + Calcium [cytosol] <=> Sodium [cytosol] + Calcium [periplasm]
   Genes: SBO_3186

14. chloride transport out via proton antiport (2:1) (periplasm)
   H+ [cytosol] + 2 Chloride [periplasm] => H+ [periplasm] + 2 Chloride [cytosol]
   Genes: SBO_0144 or SBO_1544

15. coprogen(Fe(III)) reductase
   Flavin adenine dinucleotide reduced + 2 coprogen => Flavin adenine dinucleotide oxidized + 2 H+ + 2 coprogen unloaded (no Fe(III)) + 2 Fe2+  (cytosol)

16. coprogen unloaded secretion
   H+ [periplasm] + coprogen unloaded (no Fe(III)) [cytosol] => coprogen unloaded (no Fe(III)) [periplasm] + H+ [cytosol]

17. coprogen unloaded secretion (extracellular)
   coprogen unloaded (no Fe(III)) [periplasm] + H+ [periplasm] => H+ [cytosol] + coprogen unloaded (no Fe(III)) [extracellular space]

18. coprogen Fe-loading reaction (spontaneaous)
   coprogen unloaded (no Fe(III)) + Fe3+ => coprogen  (extracellular space)
   Genes: none (spontaneous)

19. coprogen(Fe(III)) reductase
   Reduced FMN + 2 coprogen => FMN + 2 H+ + 2 Fe2+ + 2 coprogen unloaded (no Fe(III))  (cytosol)

20. coprogen(Fe(III)) reductase
   2 coprogen + Reduced riboflavin => Riboflavin + 2 H+ + 2 Fe2+ + 2 coprogen unloaded (no Fe(III))  (cytosol)

21. Copper (Cu +1) ABC transporter (periplasm), EC 3.6.3.54
   H2O [cytosol] + ATP [cytosol] + Cu+ [cytosol] => Cu+ [periplasm] + H+ [cytosol] + Phosphate [cytosol] + ADP [cytosol]
   Genes: SBO_0386

22. Cuprous Oxidase (Cu+1), EC 1.16.3
   4 H+ + 4 Cu+ + O2 => 2 H2O + 4 Cu2+  (periplasm)
   Genes: SBO_0112

23. copper transport in via permease (no H+)
   Cu2+ [periplasm] => Cu2+ [cytosol]
   Genes: SBO_2898

24. Copper (Cu+2) ABC transporter (periplasm), EC 3.6.3, 3.6.3.4
   H2O [cytosol] + ATP [cytosol] + Cu2+ [cytosol] => H+ [cytosol] + Cu2+ [periplasm] + Phosphate [cytosol] + ADP [cytosol]
   Genes: SBO_3466

25. Cyanide sulfurtransferase (periplasmic), EC 2.8.1.1
   Thiosulfate + Hydrogen cyanide => H+ + Sulfite + Thiocyanate  (periplasm)
   Genes: SBO_1754

26. FMNH2-dependent monooxygenase, EC 1.14.14.5
   Isethionic acid + Reduced FMN + O2 => Glycolaldehyde + H2O + FMN + H+ + Sulfite  (cytosol)
   Genes: ssuD

27. FMNH2-dependent monooxygenase (methanesulfonate), EC 1.14.14.34, 1.14.14.5, 1.14.14.
   O2 + Reduced FMN + methanesulfonate => H2O + FMN + H+ + Formaldehyde + Sulfite  (cytosol)
   Genes: ssuD

28. FMNH2-dependent monooxygenase (ethanesulfonate)
   ethanesulfonate + Reduced FMN + O2 => H2O + Acetaldehyde + H+ + FMN + Sulfite  (cytosol)
   Genes: ssuD

29. FMNH2-dependent monooxygenase (butanesulfonate), EC 1.14.14.5
   Reduced FMN + butanesulfonate + O2 => H2O + Butanal + H+ + FMN + Sulfite  (cytosol)
   Genes: ssuD

30. FMNH2-dependent monooxygenase (sulfoacetate)
   sulfoacetate + Reduced FMN + O2 => FMN + H2O + H+ + Glyoxylate + Sulfite  (cytosol)
   Genes: ssuD

31. ferric 2,3-dihydroxybenzoylserine transport via ABC system (periplasm)
   H2O [cytosol] + ferric 2,3-dihydroxybenzoylserine [periplasm] + ATP [cytosol] => Phosphate [cytosol] + H+ [cytosol] + ferric 2,3-dihydroxybenzoylserine [cytosol] + ADP [cytosol]
   Genes: SBO_0453 and SBO_0449 and SBO_0451 and SBO_0450

32. release of Fe(III) from ferric 2,3-dihydroxybenzoylserine
   ferric 2,3-dihydroxybenzoylserine => 2,3-dihydroxybenzoylserine + Fe3+  (cytosol)

33. ferric-dicitrate transport via ABC system (periplasm)
   H2O [cytosol] + Fe(III)hydroxamate [periplasm] + ATP [cytosol] => Phosphate [cytosol] + H+ [cytosol] + Fe(III)hydroxamate [cytosol] + ADP [cytosol]
   Genes: SBO_0142 and SBO_0140 and SBO_0141

34. Fe(III)hydroxamate reductase
   Flavin adenine dinucleotide reduced + 2 Fe(III)hydroxamate => 2 Fe(III)hydoxamate, unloaded + 2 Fe2+ + 2 H+ + Flavin adenine dinucleotide oxidized  (cytosol)

35. Fe(III)hydroxamate unloaded secretion
   H+ [periplasm] + Fe(III)hydoxamate, unloaded [cytosol] => H+ [cytosol] + Fe(III)hydoxamate, unloaded [periplasm]

36. Fe(III)hydroxamate unloaded secretion (extracellular)
   H+ [periplasm] + Fe(III)hydoxamate, unloaded [periplasm] => H+ [cytosol] + Fe(III)hydoxamate, unloaded [extracellular space]

37. Fe(III) hydroxamate Fe-loading reaction (spontaneaous)
   Fe3+ + Fe(III)hydoxamate, unloaded => Fe(III)hydroxamate  (extracellular space)
   Genes: none (spontaneous)

38. Fe(III)hydroxamate reductase
   Reduced FMN + 2 Fe(III)hydroxamate => 2 Fe(III)hydoxamate, unloaded + 2 H+ + 2 Fe2+ + FMN  (cytosol)

39. Fe(III)hydroxamate reductase
   Reduced riboflavin + 2 Fe(III)hydroxamate => 2 Fe(III)hydoxamate, unloaded + 2 Fe2+ + 2 H+ + Riboflavin  (cytosol)

40. ferrichrome transport via ABC system (periplasm), EC 3.6.3.34
   H2O [cytosol] + ATP [cytosol] + Ferrichrome [periplasm] => Phosphate [cytosol] + H+ [cytosol] + Ferrichrome [cytosol] + ADP [cytosol]
   Genes: SBO_0142 and SBO_0140 and SBO_0141

41. Ferrichrome reductase
   Flavin adenine dinucleotide reduced + 2 Ferrichrome => Flavin adenine dinucleotide oxidized + 2 Fe2+ + 2 H+ + 2 Ferrichrome minus Fe(III)  (cytosol)

42. ferrichrome (minus Fe) secretion (to periplasm)
   H+ [periplasm] + Ferrichrome minus Fe(III) [cytosol] => H+ [cytosol] + Ferrichrome minus Fe(III) [periplasm]

43. ferrichrome (minus Fe) secretion (to extracellular)
   H+ [periplasm] + Ferrichrome minus Fe(III) [periplasm] => H+ [cytosol] + Ferrichrome minus Fe(III) [extracellular space]

44. ferrichrome Fe(III)-loading reaction (spontaneous)
   Fe3+ + Ferrichrome minus Fe(III) => Ferrichrome  (extracellular space)
   Genes: none (spontaneous)

45. Ferrichrome reductase
   Reduced FMN + 2 Ferrichrome => FMN + 2 Fe2+ + 2 H+ + 2 Ferrichrome minus Fe(III)  (cytosol)

46. Ferrichrome reductase
   2 Ferrichrome + Reduced riboflavin => 2 Ferrichrome minus Fe(III) + Riboflavin + 2 Fe2+ + 2 H+  (cytosol)

47. Fe-enterobactin transport via ABC system (periplasm), EC 3.6.3.34
   H2O [cytosol] + ATP [cytosol] + Fe-enterobactin [periplasm] => Phosphate [cytosol] + H+ [cytosol] + Fe-enterobactin [cytosol] + ADP [cytosol]
   Genes: SBO_0453 and SBO_0449 and SBO_0451 and SBO_0450

48. Enterochelin Esterase (Fe containing)
   3 H2O + Fe-enterobactin => 3 H+ + 3 2,3-dihydroxybenzoylserine + Fe3+  (cytosol)
   Genes: SBO_0445

49. Fe-enterobactin reduction (Fe(III)-unloading)
   Flavin adenine dinucleotide reduced + 2 Fe-enterobactin => 2 Fe2+ + Flavin adenine dinucleotide oxidized + 2 Enterochelin + 2 H+  (cytosol)

50. Enterochelin Esterase, EC 3.1.1
   3 H2O + Enterochelin => 3 H+ + 3 2,3-dihydroxybenzoylserine  (cytosol)
   Genes: SBO_0445

51. enterobactin hydrolase
   H2O + Enterochelin => 2-3-dihydroxybenzoylserine trimer  (cytosol)
   Genes: SBO_0445

52. Fe-enterobactin reduction (Fe(III)-unloading)
   Reduced FMN + 2 Fe-enterobactin => FMN + 2 H+ + 2 Fe2+ + 2 Enterochelin  (cytosol)

53. Fe-enterobactin reduction (Fe(III)-unloading)
   2 Fe-enterobactin + Reduced riboflavin => Riboflavin + 2 H+ + 2 Fe2+ + 2 Enterochelin  (cytosol)

54. enterochelin transport (secretion periplasm)
   H+ [periplasm] + Enterochelin [periplasm] => H+ [cytosol] + Enterochelin [extracellular space]
   Genes: SBO_2893

55. enterobactin Fe(III) binding (spontaneous)
   Fe3+ + Enterochelin => Fe-enterobactin  (extracellular space)
   Genes: none (spontaneous)

56. ferroxamine transport via ABC system (periplasm)
   H2O [cytosol] + ATP [cytosol] + ferroxamine [periplasm] => H+ [cytosol] + ferroxamine [cytosol] + Phosphate [cytosol] + ADP [cytosol]
   Genes: SBO_0142 and SBO_0140 and SBO_0141

57. ferroxamine reductase
   Flavin adenine dinucleotide reduced + 2 ferroxamine => 2 Fe2+ + Flavin adenine dinucleotide oxidized + 2 ferroxamine minus Fe(3) + 2 H+  (cytosol)
   Genes: SBO_4427

58. ferroxamine (minus Fe3) secretion (to periplasm)
   H+ [periplasm] + ferroxamine minus Fe(3) [cytosol] => H+ [cytosol] + ferroxamine minus Fe(3) [periplasm]

59. ferroxamine (minus Fe3) secretion (to extracellular)
   H+ [periplasm] + ferroxamine minus Fe(3) [periplasm] => ferroxamine minus Fe(3) [extracellular space] + H+ [cytosol]

60. ferroxamine Fe3-loading reaction (spontaneous)
   ferroxamine minus Fe(3) + Fe3+ => ferroxamine  (extracellular space)
   Genes: none (spontaneous)

61. ferroxamine reductase
   2 ferroxamine + Reduced FMN => FMN + 2 H+ + 2 Fe2+ + 2 ferroxamine minus Fe(3)  (cytosol)
   Genes: SBO_4427

62. ferroxamine reductase
   Reduced riboflavin + 2 ferroxamine => 2 Fe2+ + 2 H+ + 2 ferroxamine minus Fe(3) + Riboflavin  (cytosol)
   Genes: SBO_4427

63. Hydrogen sulfide oxidation
   2 O2 + Hydrogen sulfide => 2 H+ + Sulfate  (cytosol)

64. Mercury (Hg+2) ABC transporter (periplasm)
   Hg2+ [cytosol] + H2O [cytosol] + ATP [cytosol] => H+ [cytosol] + Hg2+ [periplasm] + Phosphate [cytosol] + ADP [cytosol]
   Genes: SBO_3466

65. mercury (Hg+2) transport out via proton antiport (periplasm)
   H+ [periplasm] + Hg2+ [cytosol] => H+ [cytosol] + Hg2+ [periplasm]
   Genes: SBO_3932

66. magnesium (Mg+2) transport in/out via proton antiport (periplasm)
   magnesium [periplasm] + 2 H+ [cytosol] <=> 2 H+ [periplasm] + magnesium [cytosol]

67. magnesium (+2) transport in via diffusion
   magnesium [periplasm] => magnesium [cytosol]
   Genes: SBO_3829

68. Magnesium (Mg+2) ABC transporter (ubtake, periplasm), EC 3.6.3.2
   H2O [cytosol] + ATP [cytosol] + magnesium [periplasm] => magnesium [cytosol] + H+ [cytosol] + Phosphate [cytosol] + ADP [cytosol]
   Genes: SBO_4204

69. molybdate transport via ABC system (periplasm), EC 3.6.3.29
   Molybdate [periplasm] + H2O [cytosol] + ATP [cytosol] => Phosphate [cytosol] + H+ [cytosol] + Molybdate [cytosol] + ADP [cytosol]
   Genes: (SBO_0618 and SBO_0619 and SBO_0620) or (SBO_2447 and SBO_2449 and SBO_2448 and SBO_3934) or (SBO_2447 and SBO_2450 and SBO_2449 and SBO_2448)

70. nitrious oxide transport (diffusion)
   Nitrous oxide [periplasm] <=> Nitrous oxide [cytosol]
   Genes: none (spontaneous)

71. sodium proton antiporter (H:NA is 1.5) (periplasm)
   3 H+ [periplasm] + 2 Sodium [cytosol] => 2 Sodium [periplasm] + 3 H+ [cytosol]
   Genes: SBO_1886

72. sodium proton antiporter (H:NA is 2) (periplasm)
   2 H+ [periplasm] + Sodium [cytosol] => Sodium [periplasm] + 2 H+ [cytosol]
   Genes: SBO_0018

73. sodium transport out via proton antiport (cytoplasm to periplasm)
   H+ [periplasm] + Sodium [cytosol] => Sodium [periplasm] + H+ [cytosol]
   Genes: mdfA or SBO_1850

74. ammonia reversible transport (periplasm)
   Ammonium [periplasm] <=> Ammonium [cytosol]
   Genes: SBO_0346 (can also be spontaneous)

75. NO transport (diffusion)
   Nitric oxide [periplasm] <=> Nitric oxide [cytosol]
   Genes: none (spontaneous)

76. o2 transport via diffusion (periplasm)
   O2 [periplasm] <=> O2 [cytosol]
   Genes: none (spontaneous)

77. phosphate reversible transport via symport (periplasm)
   H+ [periplasm] + Phosphate [periplasm] <=> Phosphate [cytosol] + H+ [cytosol]
   Genes: SBO_3491

78. phosphate transport via ABC system (uptake, periplasm), EC 3.6.3.27
   H2O [cytosol] + ATP [cytosol] + Phosphate [periplasm] => 2 Phosphate [cytosol] + H+ [cytosol] + ADP [cytosol]
   Genes: SBO_3656 and SBO_3657 and SBO_3655 and SBO_3654

79. selenate transport via proton symport (periplasm)
   2 H+ [periplasm] + Selenate [periplasm] => 2 H+ [cytosol] + Selenate [cytosol]
   Genes: SBO_2447 and SBO_2450 and SBO_2449 and SBO_2448

80. selenite transport via proton symport (periplasm)
   H+ [periplasm] + selenite [periplasm] => selenite [cytosol] + H+ [cytosol]
   Genes: SBO_2447 and SBO_2450 and SBO_2449 and SBO_2448

81. selenate glutathione reductase
   selenite + 4 Reduced glutathione + 2 H+ => 3 H2O + Selenodiglutathione + Oxidized glutathione  (cytosol)

82. selenate glutathione reductase II
   H+ + Selenodiglutathione + Nicotinamide adenine dinucleotide phosphate - reduced => Reduced glutathione + Glutathiolselenolate + Nicotinamide adenine dinucleotide phosphate  (cytosol)

83. selenate glutathione reductase III
   Nicotinamide adenine dinucleotide phosphate - reduced + Glutathiolselenolate => Reduced glutathione + Nicotinamide adenine dinucleotide phosphate + Selenide  (cytosol)

84. arsenate reductase, EC 1.20.4.1
   2 Reduced glutathione + arsenate => H2O + arsenite + Oxidized glutathione  (cytosol)
   Genes: SBO_3501 and SBO_2000

85. SO2 transport via diffusion (periplasm)
   sulfur dioxide [periplasm] <=> sulfur dioxide [cytosol]
   Genes: none (spontaneous)

86. sulfate transport in via proton symport (periplasm to cytoplasm)
   H+ [periplasm] + Sulfate [periplasm] => Sulfate [cytosol] + H+ [cytosol]
   Genes: SBO_1861

87. sulfate transport via ABC system (periplasm), EC 3.6.3.25
   H2O [cytosol] + Sulfate [periplasm] + ATP [cytosol] => ADP [cytosol] + Phosphate [cytosol] + Sulfate [cytosol] + H+ [cytosol]
   Genes: (SBO_2447 and SBO_2450 and SBO_2449 and SBO_2448) or (SBO_0618 and SBO_0619 and SBO_0620) or (SBO_2447 and SBO_2449 and SBO_2448 and SBO_3934)

88. thiosulfate transport via ABC system (periplasm), EC 3.6.3.25
   H2O [cytosol] + ATP [cytosol] + Thiosulfate [periplasm] => H+ [cytosol] + Thiosulfate [cytosol] + Phosphate [cytosol] + ADP [cytosol]
   Genes: (SBO_2447 and SBO_2450 and SBO_2449 and SBO_2448) or (SBO_2447 and SBO_2449 and SBO_2448 and SBO_3934)

89. tungstate transport via ABC system (periplasm), EC 3.6.3.55
   H2O [cytosol] + tungstate [periplasm] + ATP [cytosol] => Phosphate [cytosol] + tungstate [cytosol] + H+ [cytosol] + ADP [cytosol]
   Genes: SBO_0618 and SBO_0619 and SBO_0620

90. Enterobactin secretion
   H+ [periplasm] + Enterochelin [periplasm] => H+ [cytosol] + Enterochelin [extracellular space]
   Genes: SBO_2893

91. Salmochelin S4 Fe III transport via ABC system periplasm
   H2O [cytosol] + ATP [cytosol] + Salmochelin-S4-Fe-III [periplasm] => H+ [cytosol] + Phosphate [cytosol] + Salmochelin-S4-Fe-III [cytosol] + ADP [cytosol]
   Genes: SBO_0453 and SBO_0449 and SBO_0451 and SBO_0450

92. Salmochelin S4 Fe III binding spontaneous
   Fe3+ + Salmochelin-S4 => Salmochelin-S4-Fe-III  (extracellular space)
   Genes: none (spontaneous)

93. Salmochelin s2 Fe III sequestration
   Salmochelin-S2 + Fe3+ => Salmochelin-S2-Fe-III  (extracellular space)
   Genes: none (spontaneous)

94. Salmochelin s2 Fe III transport via ABC system periplasm
   H2O [cytosol] + Salmochelin-S2-Fe-III [periplasm] + ATP [cytosol] => Phosphate [cytosol] + H+ [cytosol] + Salmochelin-S2-Fe-III [cytosol] + ADP [cytosol]
   Genes: SBO_0453 and SBO_0449 and SBO_0451 and SBO_0450

95. Cadmium (Cd+2) ABC transporter (periplasm), EC 3.6.3.3, 3.6.3.46
   H2O [cytosol] + ATP [cytosol] + Cadmium [cytosol] => H+ [cytosol] + Phosphate [cytosol] + Cadmium [periplasm] + ADP [cytosol]
   Genes: SBO_3466

96. cadmium (+2) transport in via permease (no H+)
   Cadmium [periplasm] => Cadmium [cytosol]
   Genes: SBO_2898

97. cadmium (Cd+2) transport out via proton antiport (periplasm)
   H+ [periplasm] + Cadmium [cytosol] => H+ [cytosol] + Cadmium [periplasm]
   Genes: SBO_3932 or SBO_0607

98. Cobalt (Co+2) ABC transporter (periplasm)
   Co2+ [cytosol] + H2O [cytosol] + ATP [cytosol] => Co2+ [periplasm] + H+ [cytosol] + Phosphate [cytosol] + ADP [cytosol]
   Genes: SBO_3466

99. cobalt transport in via permease (no H+)
   Co2+ [periplasm] => Co2+ [cytosol]
   Genes: SBO_2898 or SBO_3829

100. cobalt (Co+2) transport out via proton antiport (periplasm)
   Co2+ [cytosol] + H+ [periplasm] => H+ [cytosol] + Co2+ [periplasm]
   Genes: SBO_0607 or SBO_3932

101. potassium transport in via proton symport (periplasm)
   H+ [periplasm] + potassium [periplasm] => potassium [cytosol] + H+ [cytosol]
   Genes: (SBO_1771 and SBO_3283 and SBO_3861) or SBO_1817 or SBO_3761

102. potassium transport out via proton antiport (periplasm)
   H+ [periplasm] + potassium [cytosol] => H+ [cytosol] + potassium [periplasm]
   Genes: SBO_1850 or mdfA or SBO_3330 or SBO_0036

103. manganese (Mn+2) transport out via proton antiport (periplasm)
   H+ [periplasm] + Mn2+ [cytosol] => H+ [cytosol] + Mn2+ [periplasm]
   Genes: SBO_3932 or SBO_0607

104. manganese transport in via permease (no H+)
   Mn2+ [periplasm] => Mn2+ [cytosol]
   Genes: SBO_2898

105. Manganese Mn2 transport via ABC system periplasm, EC 3.6.3.35
   H2O [cytosol] + Mn2+ [periplasm] + ATP [cytosol] => Phosphate [cytosol] + H+ [cytosol] + Mn2+ [cytosol] + ADP [cytosol]
   Genes: SBO_1691 and SBO_1692 and SBO_1693 and SBO_1694

106. Nickle (Ni+2) ABC transporter (periplasm), EC 3.6.3.24
   H2O [cytosol] + ATP [cytosol] + nickel [cytosol] => H+ [cytosol] + nickel [periplasm] + Phosphate [cytosol] + ADP [cytosol]
   Genes: SBO_3466

107. nickel (+2) transport in via permease (no H+)
   nickel [periplasm] => nickel [cytosol]
   Genes: SBO_3829

108. nickle (Ni+2) transport out via proton antiport (periplasm)
   H+ [periplasm] + nickel [cytosol] => H+ [cytosol] + nickel [periplasm]
   Genes: SBO_3932 or SBO_0607

109. nickel transport via ABC system (uptake, periplasm), EC 3.6.3.24
   H2O [cytosol] + ATP [cytosol] + nickel [periplasm] => H+ [cytosol] + nickel [cytosol] + Phosphate [cytosol] + ADP [cytosol]
   Genes: (SBO_3473 and SBO_3474 and SBO_3475 and SBO_3476 and SBO_3477) or SBO_4204

110. nitrite transport in via proton symport, reversible (periplasm)
   H+ [periplasm] + Nitrite [periplasm] <=> Nitrite [cytosol] + H+ [cytosol]
   Genes: SBO_3349 or SBO_1843

111. nitrate transport in via nitrite antiport (periplasm)
   Nitrite [cytosol] + Nitrate [periplasm] => Nitrite [periplasm] + Nitrate [cytosol]
   Genes: SBO_1843

112. Zinc (Zn+2) ABC transporter, efflux (periplasm), EC 3.6.3.5
   Zinc [cytosol] + H2O [cytosol] + ATP [cytosol] => Zinc [periplasm] + H+ [cytosol] + Phosphate [cytosol] + ADP [cytosol]
   Genes: SBO_3466

113. zinc transport in via permease (no H+)
   Zinc [periplasm] => Zinc [cytosol]
   Genes: SBO_2898

114. zinc (Zn+2) transport out via proton antiport (periplasm)
   H+ [periplasm] + Zinc [cytosol] => Zinc [periplasm] + H+ [cytosol]
   Genes: SBO_3932 or SBO_0607

115. zinc (Zn+2) transport via ABC system (periplasm), EC 3.6.3.5
   H2O [cytosol] + ATP [cytosol] + Zinc [periplasm] => Zinc [cytosol] + H+ [cytosol] + Phosphate [cytosol] + ADP [cytosol]
   Genes: SBO_1174 and SBO_1176 and SBO_1175

Subsystem: Inorganic Ion Transport and Metabolism